Leptolyngbya_sp.O-77 (paromita98/RECONSTRUCTION-OF-GENOME-SCALE-METABOLIC-MODEL): succinate to cytochrome c oxidase via plastocyanin
Organism: an organism or community that the file does not name
11 reactions and 9 genes.

1. Ferrocytochrome-c:oxygen oxidoreductase (rxn00058_c0), EC 1.9.3.1
   4 H+ + O2 + 4 Cytochrome c2+ => 2 H2O + 4 Cytochrome c3+  (cytosol)
   Genes: (NZ_AP017367_1_4740936_4740310 or NZ_AP017367_1_5389535_5390110) and (NZ_AP017367_1_4742775_4741126 or NZ_AP017367_1_5387794_5389458) and (NZ_AP017367_1_4743956_4742877 or NZ_AP017367_1_5386787_5387647)

2. Plastoquinol:oxidized-plastocyanin oxidoreductase (rxn11995_c0), EC 7.1.1.6, 1.10.9.1
   Plastoquinol-1 + 2 Oxidized plastocyanin => 2 H+ + 2 Reduced plastocyanin + Plastoquinone-1  (cytosol)
   Genes: NZ_AP017367_1_3890534_3891073

3. Plastoquinol:oxidized-plastocyanin oxidoreductase (rxn12059_c0), EC 7.1.1.6, 1.10.9.1
   2 Oxidized plastocyanin + Plastoquinol-9 => 2 H+ + 2 Reduced plastocyanin + Plastoquinone A  (cytosol)
   Genes: NZ_AP017367_1_3890534_3891073

4. plastoquinol-plastocyanin reductase (rxn20595_c0), EC 7.1.1.6, 1.10.9.1
   2 H+ [cytosol] + 2 Oxidized-Plastocyanins [cytosol] + (all-E)-2,3-dimethyl-5-(3,7,11,15,19,23,27,31,35-nonamethyl-2,6,10,14,18,22,26,30,34-hexatricontanonaenyl)-1,4-benzenediol [cytosol] => 4 H+ [extracellular space] + (all-E)-2,3-dimethyl-5-(3,7,11,15,19,23,27,31,35-nonamethyl-2,6,10,14,18,22,26,30,34-hexatricontanonaenyl)-2,5-cyclohexadiene-1-4-dione [cytosol] + 2 Plastocyanin-Reduced [cytosol]
   Genes: NZ_AP017367_1_3890534_3891073

5. plastoquinol-plastocyanin reductase (rxn37613_c0), EC 7.1.1.6, 1.10.9.1
   2 Oxidized-Plastocyanins + plastoquinol A => 4 H+ + Plastoquinone A + 2 Plastocyanin-Reduced  (cytosol)
   Genes: NZ_AP017367_1_3890534_3891073

6. fumarate reductase (rxn08527_c0), EC 1.3.5.1
   Fumarate + Menaquinol 8 => Succinate + Menaquinone 8  (cytosol)
   Genes: NZ_AP017367_1_1812953_1811457

7. fumarate reductase complex (i.e. FRD, involved in anaerobic respiration, repressed in aerobic respiration) (rxn09272_c0), EC 1.3.5.1
   Succinate + Ubiquinone-8 => Fumarate + Ubiquinol-8  (cytosol)
   Genes: NZ_AP017367_1_2051382_2053028

8. fumarate reductase (rxn08528_c0), EC 1.3.5.1
   Fumarate + 2-Demethylmenaquinol 8 => Succinate + 2-Demethylmenaquinone 8  (cytosol)
   Genes: NZ_AP017367_1_1812953_1811457

9. Succinic dehydrogenase (rxn09417_c0), EC 1.3.5.1
   Succinate + Ubiquinone-6 => Fumarate + Ubiquinol-6  (cytosol)
   Genes: NZ_AP017367_1_2051382_2053028

10. succinate dehydrogenase (menaquinol 7:0 proton) (rxn13706_c0), EC 1.3.5.1
   Fumarate [cytosol] + mql7 [extracellular space] <=> Succinate [cytosol] + Menaquinone 7 [extracellular space]
   Genes: NZ_AP017367_1_1812953_1811457

11. succinate dehydrogenase (methylmenaquinol 7: 0proton) (rxn13707_c0), EC 1.3.5.1
   Fumarate [cytosol] + methymenaquinol 7 [extracellular space] => Succinate [cytosol] + methylmenaquinone 7 [extracellular space]
   Genes: NZ_AP017367_1_1812953_1811457